# Carbon fixation pathways in prokaryotes - Mycobacterium sp. EPa45
KEGG pathway mye00720
Organism: Mycobacterium sp. EPa45 (Prokaryotes > Bacteria > Actinomycetota > Mycobacterium)
Derived from the reference map by orthology, which does not show that the pathway is active here.
Class: Metabolism > Energy metabolism

[Phosphate acetyltransferase-acetate kinase pathway, acetyl-CoA => acetate (module M00579, complete in this genome)]
(1) Acetyl-CoA <=> Acetyl phosphate. Acetyl-CoA + Orthophosphate <=> CoA + Acetyl phosphate (R00230, EC 2.3.1.8). Catalysed by phosphate acetyltransferase: AB431_03130.
(2) Acetyl phosphate <=> Acetate. ATP + Acetate <=> ADP + Acetyl phosphate (R00315, EC 2.7.2.1). Catalysed by acetate kinase: AB431_03135.

[Reductive citrate cycle (Arnon-Buchanan cycle) (module M00173, partly present)]
(1) Acetyl-CoA => Pyruvate. 2 Reduced ferredoxin + Acetyl-CoA + CO2 + 2 H+ <=> 2 Oxidized ferredoxin + Pyruvate + CoA (R01196, EC 1.2.7.11). Catalysed by 2-oxoglutarate/2-oxoacid ferredoxin oxidoreductase subunit alpha: AB431_20320; 2-oxoglutarate/2-oxoacid ferredoxin oxidoreductase subunit beta: AB431_20315.
(2) Pyruvate => Phosphoenolpyruvate. ATP + Pyruvate + H2O <=> AMP + Phosphoenolpyruvate + Orthophosphate (R00199, EC 2.7.9.2). Catalysed by pyruvate, water dikinase: AB431_21270.
(3) Phosphoenolpyruvate => Oxaloacetate. Orthophosphate + Oxaloacetate <=> H2O + Phosphoenolpyruvate + CO2 (R00345, EC 4.1.1.31). Catalysed by phosphoenolpyruvate carboxylase: AB431_13425.
  Alternative to steps 2-3: Pyruvate => Oxaloacetate. ATP + Pyruvate + HCO3- <=> ADP + Orthophosphate + Oxaloacetate (R00344, EC 6.4.1.1). Catalysed by pyruvate carboxylase: AB431_10590.
(4) Oxaloacetate => (S)-Malate. Reaction R00342. No gene is listed for this step.
(5) (S)-Malate <=> Fumarate. (S)-Malate <=> Fumarate + H2O (R01082, EC 4.2.1.2). Catalysed by fumarate hydratase, class II: aspA (AB431_06375).
(6) Fumarate <=> Succinate. Quinone + Succinate <=> Hydroquinone + Fumarate (R02164, EC 1.3.5.1). Catalysed by succinate dehydrogenase flavoprotein subunit: sdhA (AB431_02045), AB431_07385, AB431_15615; succinate dehydrogenase iron-sulfur subunit: AB431_02040, AB431_07380; succinate dehydrogenase cytochrome b subunit: AB431_07395; succinate dehydrogenase membrane anchor subunit: AB431_07390.
(7) Succinate => Succinyl-CoA. ATP + Succinate + CoA <=> ADP + Orthophosphate + Succinyl-CoA (R00405, EC 6.2.1.5). Catalysed by succinyl-CoA synthetase alpha subunit: AB431_24080; succinyl-CoA synthetase beta subunit: AB431_24085.
(8) Succinyl-CoA => 2-Oxoglutarate. 2 Reduced ferredoxin + Succinyl-CoA + CO2 + 2 H+ <=> 2 Oxidized ferredoxin + 2-Oxoglutarate + CoA (R01197, EC 1.2.7.11, 1.2.7.3). Catalysed by 2-oxoglutarate/2-oxoacid ferredoxin oxidoreductase subunit alpha: AB431_20320; 2-oxoglutarate/2-oxoacid ferredoxin oxidoreductase subunit beta: AB431_20315.
(9) 2-Oxoglutarate => Isocitrate. Isocitrate + NADP+ <=> 2-Oxoglutarate + CO2 + NADPH + H+ (R00267, EC 1.1.1.42). Catalysed by isocitrate dehydrogenase: AB431_07270.
(10) Isocitrate => cis-Aconitate. Isocitrate <=> cis-Aconitate + H2O (R01900, EC 4.2.1.3). Catalysed by aconitate hydratase: acnA (AB431_13580).
(11) cis-Aconitate => Citrate. Citrate <=> cis-Aconitate + H2O (R01325, EC 4.2.1.3). Catalysed by aconitate hydratase: acnA.
(12) Citrate => (3S)-Citryl-CoA. Reaction R01322. No gene is listed for this step.
(13) (3S)-Citryl-CoA => Oxaloacetate + Acetyl-CoA. Reaction R00354. No gene is listed for this step.

[Further reactions]
  Acetyl-CoA => Malonyl-CoA. ATP + Acetyl-CoA + HCO3- <=> ADP + Orthophosphate + Malonyl-CoA (R00742, EC 6.4.1.2). Catalysed by acetyl-CoA carboxylase biotin carboxyl carrier protein: AB431_08215.
  (S)-Methylmalonyl-CoA => (R)-Methylmalonyl-CoA. (R)-Methylmalonyl-CoA <=> (S)-Methylmalonyl-CoA (R02765, EC 5.1.99.1). Catalysed by methylmalonyl-CoA/ethylmalonyl-CoA epimerase: AB431_22125.
  (R)-Methylmalonyl-CoA <=> Succinyl-CoA (R00833, EC 5.4.99.2). Catalysed by methylmalonyl-CoA mutase: AB431_13650, AB431_13655; methylmalonyl-CoA mutase, N-terminal domain: AB431_21890; methylmalonyl-CoA mutase, C-terminal domain: AB431_21885.
  2-Methylfumaryl-CoA <=> 3-Methylfumaryl-CoA (R09283, EC 5.4.1.3). Catalysed by 2-methylfumaryl-CoA isomerase: AB431_01015.
  Acetoacetyl-CoA => Acetyl-CoA. 2 Acetyl-CoA <=> CoA + Acetoacetyl-CoA (R00238, EC 2.3.1.16, 2.3.1.9). Catalysed by acetyl-CoA C-acetyltransferase: AB431_22120, AB431_24305, AB431_21555, AB431_21640, AB431_16825, AB431_24735, AB431_06235, AB431_26290, AB431_01990, AB431_25115, AB431_24075, AB431_26420, AB431_26485, AB431_24975, AB431_07365.
  10-Formyltetrahydrofolate => 5,10-Methenyltetrahydrofolate. 5,10-Methenyltetrahydrofolate + H2O <=> 10-Formyltetrahydrofolate + H+ (R01655, EC 3.5.4.9). Catalysed by methylenetetrahydrofolate dehydrogenase (NADP+) / methenyltetrahydrofolate cyclohydrolase: AB431_07225.
  5,10-Methenyltetrahydrofolate => 5,10-Methylenetetrahydrofolate. 5,10-Methylenetetrahydrofolate + NADP+ <=> 5,10-Methenyltetrahydrofolate + NADPH (R01220, EC 1.5.1.5). Catalysed by methylenetetrahydrofolate dehydrogenase (NADP+) / methenyltetrahydrofolate cyclohydrolase: AB431_07225.
  Acetate => Acetyl-CoA. ATP + Acetate + CoA <=> AMP + Diphosphate + Acetyl-CoA (R00235, EC 6.2.1.1). Catalysed by acetyl-CoA synthetase: AB431_27035, AB431_24750, AB431_12220.

[Modules complete in this genome]
  Phosphate acetyltransferase-acetate kinase pathway, acetyl-CoA => acetate (M00579)
